De Novo Triacylglycerol Biosynthesis TG(21:0/12:0/13:0) (SMP0101050, PW102090)

Organism: Mus musculus
Category: Metabolic

Description:
A triglyceride (TG, triacylglycerol, TAG, or triacylglyceride) is an ester derived from glycerol and three fatty acids. Triglycerides are the main constituents of body fat in humans and other animals, as well as vegetable fat. They are also present in the blood to enable the bidirectional transference of adipose fat and blood glucose from the liver, and are a major component of human skin oils (Wikipedia). De novo biosynthesis of triglycerides is also known as the phosphatidic acid pathway, and it is mainly associated with the liver and adipose tissue. All membrane-localized enzymes are coloured dark green in the image. First, dihydroxyacetone phosphate (or glycerone phosphate) from glycolysis is used by the cytosolic enzyme glycerol-3-phosphate dehydrogenase [NAD(+)] to synthesize sn-glycerol 3-phosphate. Second, the mitochondrial outer membrane enzyme glycerol-3-phosphate acyltransferase esterifies an acyl-group to the sn-1 position of sn-glycerol 3-phosphate to form 1-acyl-sn-glycerol 3-phosphate (lysophosphatidic acid or LPA). The next three steps are localized to the endoplasmic reticulum membrane. The enzyme 1-acyl-sn-glycerol-3-phosphate acyltransferase converts LPA into phosphatidic acid (1,2-diacyl-sn-glycerol 3-phosphate) by esterifying an acyl-group to the sn-2 position of the glycerol backbone. Next, magnesium-dependent phosphatidate phosphatase catalyzes the conversion of phosphatidic acid into diacylglycerol. Last, the enzyme diacylglycerol O-acyltransferase synthesizes triacylglycerol from diacylglycerol and a fatty acyl-CoA.

Steps:
1. NADH + Dihydroxyacetone phosphate + Hydrogen Ion => NAD + Glycerol 3-phosphate; enzyme: Glycerol-3-phosphate dehydrogenase [NAD(+)], cytoplasmic (Gpd1)
2. Heneicosanoyl-CoA + Glycerol 3-phosphate => Coenzyme A + LPA(21:0/0:0); enzyme: Glycerol-3-phosphate acyltransferase 1, mitochondrial (Gpam)
3. Transport: LPA(21:0/0:0) [Mitochondrial Outer Membrane] => LPA(21:0/0:0) [Endoplasmic Reticulum Membrane]
4. LPA(21:0/0:0) + Lauroyl-CoA => Coenzyme A + PA(21:0/12:0); enzyme: 1-acyl-sn-glycerol-3-phosphate acyltransferase beta (Agpat2)
5. Water + PA(21:0/12:0) => DG(21:0/12:0/0:0) + Phosphate; enzyme: Phosphatidate phosphatase LPIN1 (Lpin1)
6. DG(21:0/12:0/0:0) + Tridecanoyl-CoA => Coenzyme A + TG(21:0/12:0/13:0); enzyme: Diacylglycerol O-acyltransferase 1 (Dgat1)

Linked pathways:
Glycolysis via Dihydroxyacetone phosphate

Proteins:
Diacylglycerol O-acyltransferase 1 (Dgat1, Q9Z2A7); Glycerol-3-phosphate acyltransferase 1, mitochondrial (Gpam, Q61586); Phosphatidate phosphatase LPIN1 (Lpin1, Q91ZP3); 1-acyl-sn-glycerol-3-phosphate acyltransferase beta (Agpat2, Q8K3K7); Glycerol-3-phosphate dehydrogenase [NAD(+)], cytoplasmic (Gpd1, P13707)

Metabolites:
Coenzyme A; DG(21:0/12:0/0:0); Dihydroxyacetone phosphate; Glycerol 3-phosphate; Heneicosanoyl-CoA; Hydrogen Ion; LPA(21:0/0:0); Lauroyl-CoA; NAD; NADH; PA(21:0/12:0); Phosphate; TG(21:0/12:0/13:0); Tridecanoyl-CoA; Water